GCA_000742135.1 (dienerlab/2026_strain_course): pyruvate fermentation to acetone
Organism: an organism or community that the file does not name
22 reactions and 6 genes.

1. Succinyl-CoA:acetyl-CoA C-acyltransferase (rxn00598_c0), EC 2.3.1.16, 2.3.1.9
   CoA + 3-Oxoadipyl-CoA => Acetyl-CoA + Succinyl-CoA  (cytosol)
   Genes: KN046818_1_1928 or KN046818_1_1992 or KN046818_1_2152 or KN046818_1_3325 or KN046818_1_3876 or KN046818_1_4821

2. Acetyl-CoA:acetyl-CoA C-acetyltransferase (rxn00178_c0), EC 2.3.1.16, 2.3.1.9
   2 Acetyl-CoA <=> CoA + Acetoacetyl-CoA  (cytosol)
   Genes: KN046818_1_1928 or KN046818_1_1992 or KN046818_1_2152 or KN046818_1_3325 or KN046818_1_3876 or KN046818_1_4821

3. Acetoacetyl-CoA:acetate CoA-transferase (rxn00990_c0), EC 2.8.3.1, 2.8.3.8
   Acetate + Acetoacetyl-CoA <=> Acetyl-CoA + Acetoacetate  (cytosol)

4. acetyl-CoA:propanoyl-CoA 2-C-acetyltransferase (rxn00676_c0), EC 2.3.1.16, 2.3.1.9
   Acetyl-CoA + Propionyl-CoA <=> CoA + 2-Methylacetoacetyl-CoA  (cytosol)
   Genes: KN046818_1_1928 or KN046818_1_1992 or KN046818_1_2152 or KN046818_1_3325 or KN046818_1_3876 or KN046818_1_4821

5. butanoyl-CoA:acetyl-CoA C-butanoyltransferase (rxn00874_c0), EC 2.3.1.16, 2.3.1.9
   Acetyl-CoA + Butyryl-CoA <=> CoA + 3-Oxohexanoyl-CoA  (cytosol)
   Genes: KN046818_1_1928 or KN046818_1_1992 or KN046818_1_2152 or KN046818_1_3325 or KN046818_1_3876 or KN046818_1_4821

6. Octanoyl-CoA:acetyl-CoA C-acyltransferase (rxn02680_c0), EC 2.3.1.16, 2.3.1.9
   Acetyl-CoA + Octanoyl-CoA <=> CoA + 3-Oxodecanoyl-CoA  (cytosol)
   Genes: KN046818_1_1928 or KN046818_1_1992 or KN046818_1_2152 or KN046818_1_3325 or KN046818_1_3876 or KN046818_1_4821

7. myristoyl-CoA:acetylCoA C-myristoyltransferase (rxn02804_c0), EC 2.3.1.16, 2.3.1.9
   Acetyl-CoA + Myristoyl-CoA <=> CoA + 3-Oxopalmitoyl-CoA  (cytosol)
   Genes: KN046818_1_1928 or KN046818_1_1992 or KN046818_1_2152 or KN046818_1_3325 or KN046818_1_3876 or KN046818_1_4821

8. Decanoyl-CoA:acetyl-CoA C-acyltransferase (rxn03243_c0), EC 2.3.1.16, 2.3.1.9
   Acetyl-CoA + Decanoyl-CoA <=> CoA + 3-Oxododecanoyl-CoA  (cytosol)
   Genes: KN046818_1_1928 or KN046818_1_1992 or KN046818_1_2152 or KN046818_1_3325 or KN046818_1_3876 or KN046818_1_4821

9. Hexanoyl-CoA:acetyl-CoA C-acyltransferase (rxn03248_c0), EC 2.3.1.16, 2.3.1.9
   Acetyl-CoA + Hexanoyl-CoA <=> CoA + 3-Oxooctanoyl-CoA  (cytosol)
   Genes: KN046818_1_1928 or KN046818_1_1992 or KN046818_1_2152 or KN046818_1_3325 or KN046818_1_3876 or KN046818_1_4821

10. rxn03796 (rxn03796_c0), EC 2.3.1.16, 2.3.1.9
   CoA + Benzoyl acetyl-CoA <=> H+ + Acetyl-CoA + Benzoyl-CoA  (cytosol)
   Genes: KN046818_1_1928 or KN046818_1_1992 or KN046818_1_2152 or KN046818_1_3325 or KN046818_1_3876 or KN046818_1_4821

11. Acyl-CoA:acetyl-CoA C-acyltransferase (rxn05831_c0), EC 2.3.1.16, 2.3.1.9
   Acetyl-CoA + Acyl-CoA <=> CoA + 3-Oxoacyl-CoA  (cytosol)
   Genes: KN046818_1_1928 or KN046818_1_1992 or KN046818_1_2152 or KN046818_1_3325 or KN046818_1_3876 or KN046818_1_4821

12. pyruvate ferredoxin oxidoreductase (rxn05938_c0), EC 1.2.7.1
   H+ + CO2 + Acetyl-CoA + 2 Reducedferredoxin <=> Pyruvate + CoA + 2 Oxidizedferredoxin  (cytosol)

13. Lauroyl-CoA:acetyl-CoA C-acyltransferase (rxn06510_c0), EC 2.3.1.16, 2.3.1.9
   Acetyl-CoA + Lauroyl-CoA <=> CoA + 3-Oxotetradecanoyl-CoA  (cytosol)
   Genes: KN046818_1_1928 or KN046818_1_1992 or KN046818_1_2152 or KN046818_1_3325 or KN046818_1_3876 or KN046818_1_4821

14. rxn07681 (rxn07681_c0), EC 2.3.1.16, 2.3.1.9
   Acetyl-CoA + OPC6-CoA <=> CoA + 3-Oxo-OPC8-CoA  (cytosol)
   Genes: KN046818_1_1928 or KN046818_1_1992 or KN046818_1_2152 or KN046818_1_3325 or KN046818_1_3876 or KN046818_1_4821

15. rxn07685 (rxn07685_c0), EC 2.3.1.16, 2.3.1.9
   Acetyl-CoA + OPC4-CoA <=> CoA + 3-Oxo-OPC6-CoA  (cytosol)
   Genes: KN046818_1_1928 or KN046818_1_1992 or KN046818_1_2152 or KN046818_1_3325 or KN046818_1_3876 or KN046818_1_4821

16. rxn07689 (rxn07689_c0), EC 2.3.1.16, 2.3.1.9
   Acetyl-CoA + (+)-7-Isojasmonic acid CoA <=> CoA + 3-Oxo-OPC4-CoA  (cytosol)
   Genes: KN046818_1_1928 or KN046818_1_1992 or KN046818_1_2152 or KN046818_1_3325 or KN046818_1_3876 or KN046818_1_4821

17. rxn07727 (rxn07727_c0), EC 2.3.1.16, 2.3.1.9
   Acetyl-CoA + (4Z,7Z,10Z,13Z,16Z,19Z)-Docosahexaenoyl-CoA <=> CoA + (6Z,9Z,12Z,15Z,18Z,21Z)-3-Oxotetracosahexa-6,9,12,15,18,21-enoyl-CoA  (cytosol)
   Genes: KN046818_1_1928 or KN046818_1_1992 or KN046818_1_2152 or KN046818_1_3325 or KN046818_1_3876 or KN046818_1_4821

18. rxn07743 (rxn07743_c0), EC 2.3.1.16, 2.3.1.9
   Acetyl-CoA + (4Z,7Z,10Z,13Z,16Z)-Docosapentaenoyl-CoA <=> CoA + (6Z,9Z,12Z,15Z,18Z)-3-Oxotetracosapenta-6,9,12,15,18-enoyl-CoA  (cytosol)
   Genes: KN046818_1_1928 or KN046818_1_1992 or KN046818_1_2152 or KN046818_1_3325 or KN046818_1_3876 or KN046818_1_4821

19. 7-methyl-3-oxo-6-octenoyl-CoA:acetyl-CoA C-acyltransferase (rxn07880_c0), EC 2.3.1.16, 2.3.1.9
   CoA + 7-Methyl-3-oxo-6-octenoyl-CoA <=> Acetyl-CoA + 5-Methylhex-4-enoyl-CoA  (cytosol)
   Genes: KN046818_1_1928 or KN046818_1_1992 or KN046818_1_2152 or KN046818_1_3325 or KN046818_1_3876 or KN046818_1_4821

20. 3-methylcrotonyl-CoA:acetyl-CoA C-acyltransferase (rxn07884_c0), EC 2.3.1.16, 2.3.1.9
   CoA + 5-Methyl-3-oxo-4-hexenoyl-CoA <=> H+ + Acetyl-CoA + Dimethylacryloyl-CoA  (cytosol)
   Genes: KN046818_1_1928 or KN046818_1_1992 or KN046818_1_2152 or KN046818_1_3325 or KN046818_1_3876 or KN046818_1_4821

21. acetyl-CoA C-acyltransferase, putative / 3-ketoacyl-CoA thiolase, putative (rxn03288_c0), EC 2.3.1.16, 2.3.1.9
   CoA + 3alpha,7alpha-Dihydroxy-5beta-24-oxocholestanoyl-CoA => Propionyl-CoA + Chenodeoxyglycocholoyl-CoA  (cytosol)
   Genes: KN046818_1_1928 or KN046818_1_1992 or KN046818_1_2152 or KN046818_1_3325 or KN046818_1_3876 or KN046818_1_4821

22. 3-ketoacyl-CoA thiolase (rxn08767_c0), EC 2.3.1.16, 2.3.1.9
   CoA + 3-Oxostearoyl-CoA => H+ + Acetyl-CoA + Palmitoyl-CoA  (cytosol)
   Genes: KN046818_1_1928 or KN046818_1_1992 or KN046818_1_2152 or KN046818_1_3325 or KN046818_1_3876 or KN046818_1_4821

Genes: KN046818_1_1928, KN046818_1_1992, KN046818_1_2152, KN046818_1_3325, KN046818_1_3876, KN046818_1_4821